L-cysteine biosynthesis I in an organism or community that the file does not name
Subsystem of B_longum_NCC2705 (cumbof/muODE), a genome-scale metabolic model of an organism or community that the file does not name. It holds 5 reactions and 4 genes.

1. O3-acetyl-L-serine:hydrogen-sulfide 2-amino-2-carboxyethyltransferase (rxn00649_c0), EC 2.5.1.47
   H2S + O-Acetyl-L-serine -> Acetate + L-Cysteine  (cytosol)
   Genes: NC_004307_2_852

2. O3-Acetyl-L-serine acetate-lyase (adding hydrogen sulfide) (rxn02246_c0), EC 2.5.1.47
   O-Acetyl-L-serine + H2S2O3 <-> H+ + Acetate + S-sulfocysteine  (cytosol)
   Genes: NC_004307_2_852

3. cysteine synthase (Selenide) (rxn09886_c0), EC 2.5.1.47
   O-Acetyl-L-serine + Selenide <-> H+ + Acetate + L-Selenocysteine  (cytosol)
   Genes: NC_004307_2_852

4. O3-Acetyl-L-serine acetate-lyase (adding hydrogen sulfide) (rxn02571_c0), EC 2.5.1.47
   O-Acetyl-L-serine + Selenide -> H+ + Acetate + Selenocysteine  (cytosol)
   Genes: NC_004307_2_852

5. O3-acetyl-L-serine:thiosulfate 2-amino-2-carboxyethyltransferase (reducing, L-cysteine-forming) (rxn05733_c0), EC 2.5.1.49
   O-Acetyl-L-serine + H2S2O3 + trdrd -> H+ + Acetate + L-Cysteine + Sulfite + trdox  (cytosol)
   Genes: NC_004307_2_625 or NC_004307_2_79 or NC_004307_2_851 or NC_004307_2_852

Genes: NC_004307_2_852, NC_004307_2_625, NC_004307_2_79, NC_004307_2_851